6-hydroxymethyl-dihydropterin diphosphate biosynthesis I in an organism that the file does not name
Subsystem of halo_metacycmodel_60 (Halo-GEM), a genome-scale metabolic model of an organism that the file does not name. It holds 3 reactions and 4 genes.

1. dihydroneopterin aldolase;7,8-dihydroneopterin aldolase (H2NEOPTERINALDOL-RXN), EC 4.1.2.25
   7,8-dihydroneopterin → 6-(hydroxymethyl)-7,8-dihydropterin + glycolaldehyde  (system)
   Genes: g0981

2. 2-amino-4-hydroxy-6-hydroxymethyldihydropteridine pyrophosphokinase;ATP:2-amino-4-hydroxy-6-hydroxymethyl-7,8-dihydropteridine 6-diphosphotransferase;2-amino-4-hydroxy-6-hydroxymethyldihydropteridine diphosphokinase;6-hydroxymethyl-7,8-dihydropterin pyrophosphokinase (H2PTERIDINEPYROPHOSPHOKIN-RXN), EC 2.7.6.3
   6-(hydroxymethyl)-7,8-dihydropterin + ATP → AMP + (7,8-dihydropterin-6-yl)methyl diphosphate + H+  (system)
   Genes: g1722 or g2303

3. GTP cyclohydrolase;GTP cyclohydrolase I (GTP-CYCLOHYDRO-I-RXN), EC 3.5.4.16
   GTP + H2O → 7,8-dihydroneopterin 3'-triphosphate + formate + H+  (system)
   Genes: g0085

Genes: g1722, g2303, g0981, g0085